AGORA2 Bacillus cereus HD73: Exchange/demand reaction
Organism: Bacillus cereus HD73
208 reactions and 134 genes.

- ATP + Water => ADP + proton + hydrogenphosphate in the cytosol. Demand for ATP, Cytosolic, no gene assigned.
- => DNA replication in the cytosol. DNA replication, encoded by (IG1_RS01695 or IG1_RS26665) and IG1_RS28085 and (IG1_RS21260 or WP_001282864.1) and IG1_RS02930 and (IG1_RS05425 or IG1_RS05430) and IG1_RS06710 and IG1_RS28080 and (IG1_RS05505 or WP_001286963.1) and IG1_RS21215 and (WP_001199753.1 or IG1_RS04300) and (WP_000528222.1 or IG1_RS03085) and (WP_000435982.1 or IG1_RS21265) and (WP_000428017.1 or IG1_RS21285) and unknown gene and IG1_RS30070 and IG1_RS05320 and (IG1_RS04310 or WP_000375171.1) and (IG1_RS16955 or WP_001082769.1 or IG1_RS21365 or WP_000981966.1) and IG1_RS01565 and (IG1_RS09370 or IG1_RS21280) and (IG1_RS06020 or IG1_RS17760 or IG1_RS12050) and IG1_RS06715 and unknown gene.
- => Protein biosynthesis in the cytosol. Protein biosynthesis, encoded by IG1_RS27390 and unknown gene and IG1_RS27510 and IG1_RS01790 and IG1_RS27445 and IG1_RS22120 and IG1_RS27435 and unknown gene and (IG1_RS21045 or WP_000655467.1) and IG1_RS03000 and IG1_RS27625 and unknown gene and (IG1_RS17045 or IG1_RS02525) and IG1_RS21290 and IG1_RS27490 and IG1_RS28015 and IG1_RS27395 and IG1_RS27575 and IG1_RS27465 and (IG1_RS27600 or IG1_RS03220 or IG1_RS02835) and IG1_RS27450 and IG1_RS27580 and IG1_RS21360 and IG1_RS27430 and IG1_RS01720 and IG1_RS28005 and IG1_RS20975 and (IG1_RS16985 or IG1_RS21935) and IG1_RS27355 and IG1_RS27520 and IG1_RS30110 and IG1_RS02600 and IG1_RS01795 and IG1_RS00820 and IG1_RS21180 and (IG1_RS17805 or IG1_RS01710) and IG1_RS27400 and IG1_RS27480 and IG1_RS27470 and IG1_RS27485 and IG1_RS05375 and IG1_RS05050 and (IG1_RS01285 or IG1_RS25300) and IG1_RS27545 and IG1_RS27350 and IG1_RS05470 and IG1_RS27460 and IG1_RS02935 and IG1_RS27380 and (IG1_RS08020 or IG1_RS13730) and IG1_RS27425 and IG1_RS27635 and IG1_RS21370 and IG1_RS27505 and IG1_RS27540 and IG1_RS28010 and IG1_RS27440 and (IG1_RS17010 or IG1_RS05190) and IG1_RS02315 and IG1_RS02520 and IG1_RS27570 and (IG1_RS05330 or WP_000598804.1) and IG1_RS21385 and IG1_RS27495 and IG1_RS01310 and IG1_RS02325 and IG1_RS05535 and IG1_RS01785 and IG1_RS27525 and IG1_RS27475 and IG1_RS27500 and IG1_RS02250 and IG1_RS27515 and IG1_RS01725 and IG1_RS27455 and IG1_RS05450 and IG1_RS05630.
- => RNA transcription in the cytosol. RNA transcription, encoded by IG1_RS27555 and IG1_RS27385 and IG1_RS05465 and (WP_000726621.1 or IG1_RS21295) and IG1_RS11905 and unknown gene and (IG1_RS03090 or WP_000764066.1) and (IG1_RS30475 or IG1_RS27560) and IG1_RS05590 and IG1_RS05420 and IG1_RS21420 and unknown gene and IG1_RS21425.
Boundary reactions, cytosol, leaves the system: 2-(Hydroxymethyl)phenol; 4-Hydroxy-benzyl alcohol; 5-deoxyribose; 5-Methylthio-D-ribose; S-Adenosyl-4-methylthio-2-oxobutanoate; Hydroquinone; Sodium; Biotin; 5-Deoxyadenosine; teichuronic acid (GlcA + GalNac, 45 repeating unit); [ThiS protein].
Boundary reactions, cytosol, both ways: 4,5-dihydroxy-2,3-pentanedione; Produced biomass; Peptidoglycan polymer (n-1 subunits); Sulfur; Thiocarboxy-[ThiS protein].
Boundary reactions, extracellular space, both ways: 2-Hydroxyphenylacetate; 2-Oxobutanoate; (3,4-dihydroxyphenyl)acetate; 3-Hydroxyphenylacetate; 4-Aminobutanoate; 5-Aminosalicylic Acid (Mesalamine); 5-Fluorouracil; 7-Aminoclonazepam; chenodeoxycholate; L-cysteate(1-); Tyr-194 of apo-glycogenin protein (primer for glycogen synthesis); Acetate; N-Acetyl-5-Aminosalicylic Acid; Acetoacetate; Acetaldehyde; N-acetyl-D-glucosamine; N-Acetylisoniazid; (R)-Acetoin; Adenosine; Adenosylcobalamin; D-alanine; L-alanine; L-alanyl-L-aspartate; L-alanyl-L-glutamine; L-alanyl-L-glutamate; L-alanylglycine; L-alanyl-L-histidine; L-alanyl-L-leucine; L-alanyl-L-threonine; 7-Amino Nitrozepam; Arbutin; L-arginine; Arsenobetaine; L-asparagine; arsenite; arsenate; L-aspartate; (R)-3-hydroxybutyrate; R R 2 3 Butanediol; Biotin; Butyrate; butanesulfonate; benzoate; Benzamide; calcium(2+); Cadmium; cellobiose; L-cysteinylglycine; Chloramphenicol; Choline; Cholate; Citrate; Chloride; Carbon dioxide; Co2+; crotonobetaine; Cu2+; L-cysteine; Clonazepam; deoxycholic acid; Dextrin; Gemcitabine; 2,2-Difluorodeoxyuridine; glycochenodeoxycholate; 2-deoxy-D-ribose; ethanesulfonate; Ethanol; 5-Fluorocytosine; Fe2+; Fe3+; Ferrichrome; Folate; Formate; D-Fructose; galactitol; D-Glucosamine; gamma-butyrobetaine; glycolaldehyde; glycocholate; D-glucose; D-gluconate; L-glutamine; L-glutamate; Glycine; Glycyl-L-asparagine; Glycyl-L-aspartate; glycine betaine; Glycerol; Glycerol 3-phosphate; Gly-Cys; Glycyl-L-glutamine; Glycyl-L-glutamate; glycogen, structure 2 (glycogenin-1,6-{7[1,4-Glc], 4[1,4-Glc]}); glycogen, structure 4 (glycogenin-1,6-{2[1,4-Glc], [1,4-Glc]}); glycogen, structure 5 (glycogenin-2[1,4-Glc]); Glycylleucine; Glycyl-L-methionine; Glycylphenylalanine; Glycylproline; Glycyl-L-tyrosine; proton; Water; Hydrogen sulfide; hexanesulfonate; Hg2+; L-histidine; Hypoxanthine; L-isoleucine; Isethionic acid; Isoniazid; potassium; Kestose (2 fru, 1 glc inulin-type fructo-oligosaccharide); Kestopentaose (4 fru, 1 glc inulin-type fructo-oligosaccharide); Kestotetraose (3 fru, 1 glc inulin-type fructo-oligosaccharide); D-lactate; L-lactate; L-leucine; L-lysine; Maltose; Maltohexaose; maltotriose; D-Mannose; methanol; D-Methionine; L-methionine; L-methionyl-L-alanine; L-methionine-R-sulfoxide; L-Methionine Sulfoxide; magnesium; Mn2+; D-Mannitol; Molybdate; 3-(n-Morpholino)Propanesulfonic Acid; Menaquinone 7; Menaquinone 8; methanesulfonate; Sodium; Nicotinate; Nitrosochloramphenicol; Ammonium; nickel; Nitrite; Nitrate; Nitrazepam, Benzalin, Neozepam; O2; Ornithine; Orotate; oxalate(2-); Lead; L-phenylalanine.
Boundary reactions, extracellular space, both ways: Protoheme; hydrogenphosphate; Pimelate; (R)-Pantothenate; Diphosphate; L-proline; Putrescine; Pyruvate; R406; R788 (Fostamatinib); D-ribose; Riboflavin; Salicin; D-glucitol; D-serine; L-serine; sulfate; Spermidine; starch, structure 1 (1,6-{7[1,4-Glc], 4[1,4-Glc]}); starch, structure 2 (1,6-{2[1,4-Glc], [1,4-Glc]}); Succinate; Sucrose; sulfoacetate; Taurine; taurocholate; taurochenodeoxycholate; Taurodeoxycholic acid; Thiamin; L-threonine; Trehalose; L-tryptophan; thiosulfate(2-); L-tyrosine; uracil; Urea; L-valine; Xanthine; Zinc.

Genes: IG1_RS01695, IG1_RS26665, IG1_RS28085, IG1_RS21260, WP_001282864.1, IG1_RS02930, IG1_RS05425, IG1_RS05430, IG1_RS06710, IG1_RS28080, IG1_RS05505, WP_001286963.1, IG1_RS21215, WP_001199753.1, IG1_RS04300, WP_000528222.1, IG1_RS03085, WP_000435982.1, IG1_RS21265, WP_000428017.1, IG1_RS21285, IG1_RS30070, IG1_RS05320, IG1_RS04310, WP_000375171.1, IG1_RS16955, WP_001082769.1, IG1_RS21365, WP_000981966.1, IG1_RS01565, IG1_RS09370, IG1_RS21280, IG1_RS06020, IG1_RS17760, IG1_RS12050, IG1_RS06715, IG1_RS27390, IG1_RS27510, IG1_RS01790, IG1_RS27445, IG1_RS22120, IG1_RS27435, IG1_RS21045, WP_000655467.1, IG1_RS03000, IG1_RS27625, IG1_RS17045, IG1_RS02525, IG1_RS21290, IG1_RS27490, IG1_RS28015, IG1_RS27395, IG1_RS27575, IG1_RS27465, IG1_RS27600, IG1_RS03220, IG1_RS02835, IG1_RS27450, IG1_RS27580, IG1_RS21360, IG1_RS27430, IG1_RS01720, IG1_RS28005, IG1_RS20975, IG1_RS16985, IG1_RS21935, IG1_RS27355, IG1_RS27520, IG1_RS30110, IG1_RS02600, IG1_RS01795, IG1_RS00820, IG1_RS21180, IG1_RS17805, IG1_RS01710, IG1_RS27400, IG1_RS27480, IG1_RS27470, IG1_RS27485, IG1_RS05375, IG1_RS05050, IG1_RS01285, IG1_RS25300, IG1_RS27545, IG1_RS27350, IG1_RS05470, IG1_RS27460, IG1_RS02935, IG1_RS27380, IG1_RS08020, IG1_RS13730, IG1_RS27425, IG1_RS27635, IG1_RS21370, IG1_RS27505, IG1_RS27540, IG1_RS28010, IG1_RS27440, IG1_RS17010, IG1_RS05190, IG1_RS02315, IG1_RS02520, IG1_RS27570, IG1_RS05330, WP_000598804.1, IG1_RS21385, IG1_RS27495, IG1_RS01310, IG1_RS02325, IG1_RS05535, IG1_RS01785, IG1_RS27525, IG1_RS27475, IG1_RS27500, IG1_RS02250, IG1_RS27515, IG1_RS01725, IG1_RS27455, IG1_RS05450, IG1_RS05630, IG1_RS27555, IG1_RS27385, IG1_RS05465, WP_000726621.1, IG1_RS21295, IG1_RS11905, IG1_RS03090, WP_000764066.1, IG1_RS30475, IG1_RS27560, IG1_RS05590, IG1_RS05420, IG1_RS21420, IG1_RS21425